Organism: Escherichia coli IAI39
Category: Metabolite Pathway / Metabolic

## Description
Phospholipids are membrane components in E. coli. The major phospholipids of E. coli are phosphatidylethanolamine, phosphatidylglycerol, and cardiolipin. All phospholipids contain sn-glycerol-3-phosphate esterified with fatty acids at the sn-1 and sn-2 positions. The reaction starts from a glycerone phosphate (dihydroxyacetone phosphate) produced in glycolysis. The glycerone phosphate is transformed into an sn-glycerol 3-phosphate (glycerol 3 phosphate) by NADPH-driven glycerol-3-phosphate dehydrogenase. sn-Glycerol 3-phosphate is transformed to a 1-acyl-sn-glycerol 3-phosphate (lysophosphatidic acid). This can be achieved by an sn-glycerol-3-phosphate acyltransferase that interacts either with a long-chain acyl-CoA or with an acyl-[acp]. The 1-acyl-sn-glycerol 3-phosphate is transformed into a 1,2-diacyl-sn-glycerol 3-phosphate (phosphatidic acid) through a 1-acylglycerol-3-phosphate O-acyltransferase. This compound is then converted into a CPD-diacylglycerol through a CTP phosphatidate cytididyltransferase. CPD-diacylglycerol can be transformed either into an L-1-phosphatidylserine or an L-1-phosphatidylglycerol-phosphate through a phosphatidylserine synthase or a phosphatidylglycerophosphate synthase, respectively. The L-1-phosphatidylserine transforms into L-1-phosphatidylethanolamine through a phosphatidylserine decarboxylase. On the other hand, L-1-phosphatidylglycerol-phosphate gets transformed into an L-1-phosphatidyl-glycerol through a phosphatidylglycerophosphatase. These 2 products combine to produce a cardiolipin and an ethanolamine. The L-1 phosphatidyl-glycerol can also interact with cardiolipin synthase resulting in a glycerol and a cardiolipin.

## References
PMID 8041620, PMID 9278503, PMID 16738553, PMID 10074094, PMID 6251087, PMID 6997313, PMID 1557036, PMID 2995358, PMID 2002065, PMID 9205837, PMID 3042771, PMID 7610040, PMID 3003065, PMID 8195097, PMID 9097040, PMID 2846511, PMID 8940025

Pathway: Phospholipid Biosynthesis CL(14:0/16:1(9Z)/14:0/18:1(9Z)) (SMP0603341)